# Nitrogen cycle - Bradyrhizobium cosmicum
KEGG pathway brs01310
Organism: Bradyrhizobium cosmicum (Prokaryotes > Bacteria > Alphaproteobacteria > Bradyrhizobium)
Projected from a reference pathway through KEGG orthologs, so not all of it need apply to this organism.
Class: Pathway map

This map is essentially the same as map00910 Nitrogen metabolism, but an emphasis here is how chemical compounds are transformed as a biogeochemical cycle and how different microorganisms are involved in specific transformation processes represented by KEGG module M numbers. They include: nitrogen fixation of converting atmospheric nitrogen to ammonia by diazotrophs, such as Rhizobium and Klebsiella, nitrification or oxidation of ammonia to nitrite and nitrate by denitrifying bacteria, such as Nitrosospira, denitrification or reduction of nitrate ultimately to molecular nitrogen by denitrifying bacteria, such as Pseudomonas, dissimilatory nitrate reduction from nitrate to ammonia by many bacteria including Enterobacteria, and annamox or anaerobic ammonium oxidation for conversion of nitrite and ammonium ion directly to molecular nitrogen by certain Planctomycetota. In the nitrogen cycle, eukaryotes are involved only in the energy-consuming assimilatory nitrate reduction. More details of organism groups responsible for each transformation step can be viewed from Taxonomy mapping.

Assimilatory nitrate reduction, nitrate => ammonia (module M00531, complete in this genome):
1) Nitrate => Nitrite. Nitrite + Acceptor + H2O <=> Nitrate + Reduced acceptor (R00798, EC 1.7.99.-). Catalysed by assimilatory nitrate reductase catalytic subunit: nasA (S23_51890); nitrate reductase (cytochrome): napA (S23_12830); nitrate reductase (cytochrome), electron transfer subunit: napB (S23_12820).
2) Nitrite => Ammonia. Ammonia + 2 H2O + 6 Oxidized ferredoxin <=> Nitrite + 6 Reduced ferredoxin + 6 H+ (R00790, EC 1.7.7.1). Catalysed by ferredoxin-nitrite reductase: S23_35380. Alternatively: Ammonia + 3 NAD+ + 2 H2O <=> Nitrite + 3 NADH + 3 H+ (R00787, EC 1.7.1.4). Catalysed by nitrite reductase [NAD(P)H] large subunit: S23_51900. Alternatively: Ammonia + 3 NADP+ + 2 H2O <=> Nitrite + 3 NADPH + 3 H+ (R00789, EC 1.7.1.4). Catalysed by nitrite reductase [NAD(P)H] large subunit: S23_51900.

Denitrification, nitrate => nitrogen (module M00529, partly present):
1) Nitrate => Nitrite. Reaction R00798 (nasA, napA, napB), as in step 1 of module M00531.
* Alternative to step 1: Nitrate => Nitrite. 2 Ferrocytochrome + Nitrate <=> 2 Ferricytochrome + Nitrite + H2O (R03071, EC 1.9.6.1). Catalysed by nitrate reductase (cytochrome): napA.
2) Nitrite => Nitric oxide. Nitric oxide + H2O + Ferricytochrome c <=> Nitrite + Ferrocytochrome c + H+ (R00783, EC 1.7.2.1). Catalysed by nitrite reductase (NO-forming): nirK (S23_12320). Alternatively: Nitric oxide + H2O + Oxidized azurin <=> Nitrite + Reduced azurin + H+ (R00785, EC 1.7.2.1). Catalysed by nitrite reductase (NO-forming): nirK.
3) Nitric oxide => Nitrous oxide. 2 Nitric oxide + 2 Ferrocytochrome c + 2 H+ <=> Nitrous oxide + 2 Ferricytochrome c + H2O (R00294, EC 1.7.2.5). Catalysed by nitric oxide reductase subunit C: norC (S23_47830); nitric oxide reductase subunit B: norB (S23_47820).
4) Nitrous oxide => Nitrogen. Reaction R02804. No gene is listed for this step.

Further reactions:
* Nitrogen => Ammonia. 16 ATP + Nitrogen + 8 Reduced ferredoxin + 8 H+ + 16 H2O <=> 16 Orthophosphate + 16 ADP + 8 Oxidized ferredoxin + 2 Ammonia + Hydrogen (R05185, EC 1.18.6.1). Catalysed by nitrogenase molybdenum-iron protein alpha chain: nifD (S23_46430); nitrogenase iron protein NifH: S23_46020, nifH (S23_46440); nitrogenase molybdenum-iron protein beta chain: nifK (S23_46420).

Modules complete in this genome:
* Assimilatory nitrate reduction, nitrate => ammonia (M00531)
* Nitrogen fixation, nitrogen => ammonia (M00175)
